Metabolic pathways - Apis dorsata (giant honeybee) (part 7 of 8)
KEGG pathway adr01100
Organism: Apis dorsata (giant honeybee) (Eukaryotes > Animals > Insects > Hymenoptera)
Projected from a reference pathway through KEGG orthologs, so not all of it need apply to this organism.
Only part of this genome's gene assignments is listed here.

[Further reactions]
* N-Acylsphingosine <=> Glucosylceramide. Glucosylceramide + H2O <=> D-Glucose + N-Acylsphingosine (R01498, EC 3.2.1.45). Catalysed by glucosylceramidase: 102677528.
* N-Acylsphingosine <=> Sphingomyelin. Sphingomyelin + H2O <=> N-Acylsphingosine + Choline phosphate (R02541, EC 3.1.4.12). Catalysed by sphingomyelin phosphodiesterase: 102671725; sphingomyelin phosphodiesterase 2: nSMase (102675364); sphingomyelin phosphodiesterase 4: 102673794.
* N-Acylsphingosine <=> Ceramide 1-phosphate. Ceramide 1-phosphate + H2O <=> N-Acylsphingosine + Orthophosphate (R06522, EC 3.1.3.4). Catalysed by phospholipid phosphatase: wun; sphingosine-1-phosphate phosphatase 1: 102679728.
* N-Acylsphingosine <=> Sphingomyelin. N-Acylsphingosine + Phosphatidylcholine <=> Sphingomyelin + 1,2-Diacyl-sn-glycerol (R08969, EC 2.7.8.27). Catalysed by sphingomyelin synthase / ceramide phosphoethanolamine synthase / phosphatidylethanolamine phospholipase C: 102673293.
* S-(Hydroxymethyl)glutathione <=> S-Formylglutathione. S-(Hydroxymethyl)glutathione + NAD+ <=> S-Formylglutathione + NADH + H+ (R06983, EC 1.1.1.284). Catalysed by S-(hydroxymethyl)glutathione dehydrogenase / alcohol dehydrogenase: Fdh.
* (GlcNAc)2 (Man)5 (Asn)1 <=> (GlcNAc)3 (Man)5 (Asn)1. UDP-N-acetyl-D-glucosamine + G00012 <=> UDP + G00013 (R05983, EC 2.4.1.101). Catalysed by alpha-1,3-mannosyl-glycoprotein beta-1,2-N-acetylglucosaminyltransferase: Mgat1 (102677805).
* Molybdoenzyme molybdenum cofactor <=> Thio-molybdenum cofactor. Molybdoenzyme molybdenum cofactor + L-Cysteine + Reduced acceptor + H+ <=> Thio-molybdenum cofactor + L-Alanine + H2O + Acceptor (R11583, EC 2.8.1.9). Catalysed by molybdenum cofactor sulfurtransferase: mal (102680384).
* 3-Methoxy-4-hydroxyphenylacetaldehyde <=> Homovanillate. 3-Methoxy-4-hydroxyphenylacetaldehyde + NAD+ + H2O <=> Homovanillate + NADH + H+ (R04888, EC 1.2.1.5). Catalysed by aldehyde dehydrogenase (NAD(P)+): Aldh-III.
* 3-Methoxy-4-hydroxyphenylacetaldehyde <=> Homovanillate. 3-Methoxy-4-hydroxyphenylacetaldehyde + NADP+ + H2O <=> Homovanillate + NADPH + H+ (R04889, EC 1.2.1.5). Catalysed by aldehyde dehydrogenase (NAD(P)+): Aldh-III.
* gamma-L-Glutamyl-L-cysteine <=> 5-Oxoproline + L-Cysteine (R02743, EC 4.3.2.9). Catalysed by gamma-glutamylcyclotransferase: 102681207.
* 5-Oxoproline <=> L-Glutamate. ATP + 5-Oxoproline + 2 H2O <=> ADP + Orthophosphate + L-Glutamate (R00251, EC 3.5.2.9). Catalysed by 5-oxoprolinase (ATP-hydrolysing): 102677352.
* Propanoate <=> Propanoyl-CoA. ATP + Propanoate + CoA <=> AMP + Diphosphate + Propanoyl-CoA (R00925, EC 6.2.1.1, 6.2.1.17). Catalysed by acetyl-CoA synthetase: AcCoAS; propionyl-CoA synthetase: 102673567.
* D-Tagatose 6-phosphate <=> D-Tagatose 1,6-bisphosphate. D-Tagatose 6-phosphate + ATP <=> D-Tagatose 1,6-bisphosphate + ADP (R03236, EC 2.7.1.11). Catalysed by 6-phosphofructokinase 1: Pfk.
* D-Tagatose 6-phosphate <=> D-Tagatose 1,6-bisphosphate. CTP + D-Tagatose 6-phosphate <=> CDP + D-Tagatose 1,6-bisphosphate (R03237, EC 2.7.1.11). Catalysed by 6-phosphofructokinase 1: Pfk.
* D-Tagatose 6-phosphate <=> D-Tagatose 1,6-bisphosphate. UTP + D-Tagatose 6-phosphate <=> UDP + D-Tagatose 1,6-bisphosphate (R03238, EC 2.7.1.11). Catalysed by 6-phosphofructokinase 1: Pfk.
* D-Tagatose 6-phosphate <=> D-Tagatose 1,6-bisphosphate. ITP + D-Tagatose 6-phosphate <=> IDP + D-Tagatose 1,6-bisphosphate (R03239, EC 2.7.1.11). Catalysed by 6-phosphofructokinase 1: Pfk.
* D-myo-Inositol 1,4,5-trisphosphate <=> 1D-myo-Inositol 1,4-bisphosphate. D-myo-Inositol 1,4,5-trisphosphate + H2O <=> 1D-myo-Inositol 1,4-bisphosphate + Orthophosphate (R03394, EC 3.1.3.56). Catalysed by inositol polyphosphate 5-phosphatase INPP5J/K: 102681572.
* 1D-myo-Inositol 1,4-bisphosphate <=> myo-Inositol 4-phosphate. 1D-myo-Inositol 1,4-bisphosphate + H2O <=> myo-Inositol 4-phosphate + Orthophosphate (R03393, EC 3.1.3.57). Catalysed by inositol polyphosphate 1-phosphatase: Ipp.
* 1D-myo-Inositol 1,3,4,5-tetrakisphosphate <=> 1D-myo-Inositol 1,3,4-trisphosphate. ATP + 1D-myo-Inositol 1,3,4-trisphosphate <=> ADP + 1D-myo-Inositol 1,3,4,5-tetrakisphosphate (R03428, EC 2.7.1.159). Catalysed by inositol-1,3,4-trisphosphate 5/6-kinase / inositol-tetrakisphosphate 1-kinase: 102679234.
* D-myo-Inositol 1,4,5-trisphosphate <=> 1D-myo-Inositol 1,4,5,6-tetrakisphosphate. ATP + D-myo-Inositol 1,4,5-trisphosphate <=> ADP + 1D-myo-Inositol 1,4,5,6-tetrakisphosphate (R05800, EC 2.7.1.151). Catalysed by inositol-polyphosphate multikinase: Ipk2.
* 1D-myo-Inositol 1,4,5,6-tetrakisphosphate <=> 1D-myo-Inositol 1,3,4,5,6-pentakisphosphate. ATP + 1D-myo-Inositol 1,4,5,6-tetrakisphosphate <=> ADP + 1D-myo-Inositol 1,3,4,5,6-pentakisphosphate (R05801, EC 2.7.1.151). Catalysed by inositol-polyphosphate multikinase: Ipk2.
* 4-Aminobutyraldehyde <=> 4-Aminobutanoate. 4-Aminobutyraldehyde + NADP+ + H2O <=> 4-Aminobutanoate + NADPH + H+ (R01986, EC 1.2.1.3). Catalysed by aldehyde dehydrogenase (NAD+): 102671474, Aldh; aldehyde dehydrogenase family 7 member A1: Aldh7A1.
* 4-Aminobutyraldehyde <=> 4-Aminobutanoate. 4-Aminobutyraldehyde + NAD+ + H2O <=> 4-Aminobutanoate + NADH + H+ (R02549, EC 1.2.1.3). Catalysed by aldehyde dehydrogenase (NAD+): 102671474, Aldh; aldehyde dehydrogenase family 7 member A1: Aldh7A1.
* Spermidine <=> Spermine. S-Adenosylmethioninamine + Spermidine <=> 5'-Methylthioadenosine + Spermine (R02869, EC 2.5.1.22). Catalysed by spermine synthase: Sms (102672490).
* 5-Hydroxy-N-formylkynurenine <=> 5-Hydroxykynurenine. 5-Hydroxy-N-formylkynurenine + H2O <=> 5-Hydroxykynurenine + Formate (R04911, EC 3.5.1.9). Catalysed by arylformamidase: KFase.
* 3-Methoxy-4-hydroxyphenylglycolaldehyde <=> 3-Methoxy-4-hydroxymandelate. 3-Methoxy-4-hydroxyphenylglycolaldehyde + NAD+ + H2O <=> 3-Methoxy-4-hydroxymandelate + NADH + H+ (R04891, EC 1.2.1.5). Catalysed by aldehyde dehydrogenase (NAD(P)+): Aldh-III.
* 3-Methoxy-4-hydroxyphenylglycolaldehyde <=> 3-Methoxy-4-hydroxymandelate. 3-Methoxy-4-hydroxyphenylglycolaldehyde + NADP+ + H2O <=> 3-Methoxy-4-hydroxymandelate + NADPH + H+ (R04892, EC 1.2.1.5). Catalysed by aldehyde dehydrogenase (NAD(P)+): Aldh-III.
* 3,4-Dihydroxymandelaldehyde <=> 3,4-Dihydroxyphenylethyleneglycol. 3,4-Dihydroxyphenylethyleneglycol + NAD+ <=> 3,4-Dihydroxymandelaldehyde + NADH + H+ (R04880, EC 1.1.1.1). Catalysed by S-(hydroxymethyl)glutathione dehydrogenase / alcohol dehydrogenase: Fdh.
* 3,4-Dihydroxymandelaldehyde <=> 3,4-Dihydroxymandelate. 3,4-Dihydroxymandelaldehyde + NAD+ + H2O <=> 3,4-Dihydroxymandelate + NADH + H+ (R04882, EC 1.2.1.5). Catalysed by aldehyde dehydrogenase (NAD(P)+): Aldh-III.
* 3,4-Dihydroxymandelaldehyde <=> 3,4-Dihydroxymandelate. 3,4-Dihydroxymandelaldehyde + NADP+ + H2O <=> 3,4-Dihydroxymandelate + NADPH + H+ (R04883, EC 1.2.1.5). Catalysed by aldehyde dehydrogenase (NAD(P)+): Aldh-III.
* L-Glutamate 5-semialdehyde <=> L-Glutamate. L-Glutamate 5-semialdehyde + NAD+ + H2O <=> L-Glutamate + NADH + H+ (R00245, EC 1.2.1.88). Catalysed by 1-pyrroline-5-carboxylate dehydrogenase: P5CDh1.
* 3'-Phosphoadenylyl sulfate <=> Adenylyl sulfate. 3'-Phosphoadenylyl sulfate + H2O <=> Adenylyl sulfate + Orthophosphate (R00508, EC 3.1.3.7). Catalysed by 3'(2'), 5'-bisphosphate nucleotidase: 102677451; Golgi-resident PAP phosphatase: 102676163.
* Lactose <=> alpha-D-Glucose + D-Galactose. Lactose + H2O <=> alpha-D-Glucose + D-Galactose (R01678, EC 3.2.1.23). Catalysed by beta-galactosidase: 102671637.
* 1-Alkyl-2-acylglycerol <=> 1-Alkyl-2-acylglycerophosphoethanolamine. CDP-ethanolamine + 1-Alkyl-2-acylglycerol <=> CMP + 1-Alkyl-2-acylglycerophosphoethanolamine (R06364, EC 2.7.8.1). Catalysed by ethanolaminephosphotransferase: 102676667; choline/ethanolamine phosphotransferase: bbc.
* sn-Glycerol 3-phosphate <=> Glycerone phosphate. sn-Glycerol 3-phosphate + NAD+ <=> Glycerone phosphate + NADH + H+ (R00842, EC 1.1.1.8). Catalysed by glycerol-3-phosphate dehydrogenase (NAD+): Gpdh1 (102677820).
* sn-Glycerol 3-phosphate <=> Glycerol. ATP + Glycerol <=> ADP + sn-Glycerol 3-phosphate (R00847, EC 2.7.1.30). Catalysed by glycerol kinase: 102680807.
* sn-Glycerol 3-phosphate <=> Glycerone phosphate. sn-Glycerol 3-phosphate + FAD <=> Glycerone phosphate + FADH2 (R00848, EC 1.1.5.3). Catalysed by glycerol-3-phosphate dehydrogenase: Gpo1 (102681215).
* Acylglycerone phosphate <=> O-Alkylglycerone phosphate. Acylglycerone phosphate + Long-chain alcohol <=> O-Alkylglycerone phosphate + Long-chain acid anion (R04311, EC 2.5.1.26). Catalysed by alkyldihydroxyacetonephosphate synthase: Agps (102681073).
* 1-Alkyl-2-acetyl-sn-glycerol <=> 2-Acetyl-1-alkyl-sn-glycero-3-phosphocholine. CDP-choline + 1-Alkyl-2-acetyl-sn-glycerol <=> CMP + 2-Acetyl-1-alkyl-sn-glycero-3-phosphocholine (R04321, EC 2.7.8.2). Catalysed by choline/ethanolamine phosphotransferase: bbc.
* 2-Acetyl-1-alkyl-sn-glycero-3-phosphocholine <=> 1-Organyl-2-lyso-sn-glycero-3-phosphocholine. Acetyl-CoA + 1-Organyl-2-lyso-sn-glycero-3-phosphocholine <=> CoA + 2-Acetyl-1-alkyl-sn-glycero-3-phosphocholine (R03437, EC 2.3.1.67). Catalysed by lysophosphatidylcholine acyltransferase / lyso-PAF acetyltransferase: LPCAT (102672755).
* 1-Organyl-2-lyso-sn-glycero-3-phosphocholine <=> 1-Radyl-2-acyl-sn-glycero-3-phosphocholine. Acyl-CoA + 1-Organyl-2-lyso-sn-glycero-3-phosphocholine <=> CoA + 1-Radyl-2-acyl-sn-glycero-3-phosphocholine (R03438, EC 2.3.1.23). Catalysed by lysophosphatidylcholine acyltransferase / lyso-PAF acetyltransferase: LPCAT.
* 1-Organyl-2-lyso-sn-glycero-3-phosphocholine <=> 1-Radyl-2-acyl-sn-glycero-3-phosphocholine. 1-Radyl-2-acyl-sn-glycero-3-phosphocholine + H2O <=> 1-Organyl-2-lyso-sn-glycero-3-phosphocholine + Carboxylate (R07387, EC 3.1.1.4). Catalysed by secretory phospholipase A2: 102674068, 102681151; calcium-independent phospholipase A2: iPLA2-VIA.
* 2-Acetyl-1-alkyl-sn-glycero-3-phosphocholine <=> 1-Organyl-2-lyso-sn-glycero-3-phosphocholine. 2-Acetyl-1-alkyl-sn-glycero-3-phosphocholine + H2O <=> 1-Organyl-2-lyso-sn-glycero-3-phosphocholine + Acetate (R04452, EC 3.1.1.47). Catalysed by platelet-activating factor acetylhydrolase IB subunit alpha: Lis-1 (102671444).
* 1,2-Diacyl-sn-glycerol <=> Phosphatidate. ATP + 1,2-Diacyl-sn-glycerol <=> ADP + Phosphatidate (R02240, EC 2.7.1.107). Catalysed by diacylglycerol kinase (ATP): Dgk (102670873), rdgA (102675876).
* N-Acetyl-D-glucosamine 6-phosphate <=> D-Glucosamine 6-phosphate. N-Acetyl-D-glucosamine 6-phosphate + H2O <=> D-Glucosamine 6-phosphate + Acetate (R02059, EC 3.5.1.25). Catalysed by N-acetylglucosamine-6-phosphate deacetylase: 102671636.
* 3-(Methylthio)propanoate <=> 1,2-Dihydroxy-5-(methylthio)pent-1-en-3-one. 1,2-Dihydroxy-5-(methylthio)pent-1-en-3-one + Oxygen <=> 3-(Methylthio)propanoate + Formate + CO (R07363, EC 1.13.11.53). Catalysed by 1,2-dihydroxy-3-keto-5-methylthiopentene dioxygenase: Adi1.
* Phytic acid <=> 1-Diphosinositol pentakisphosphate. ATP + Phytic acid <=> ADP + 1-Diphosinositol pentakisphosphate (R05799, EC 2.7.4.24). Catalysed by inositol-hexakisphosphate/diphosphoinositol-pentakisphosphate 1-kinase: l(1)G0196 (102678265).
* 1-Diphosinositol pentakisphosphate <=> 1D-myo-Inositol 1,5-bis(diphosphate) 2,3,4,6-tetrakisphosphate. ATP + 1-Diphosinositol pentakisphosphate <=> ADP + 1D-myo-Inositol 1,5-bis(diphosphate) 2,3,4,6-tetrakisphosphate (R10548, EC 2.7.4.21). Catalysed by inositol-hexakisphosphate 5-kinase: Ip6k (102670628).
* Phytic acid <=> 5-PP-InsP5. ATP + Phytic acid <=> ADP + 5-PP-InsP5 (R09087, EC 2.7.4.21). Catalysed by inositol-hexakisphosphate 5-kinase: Ip6k.
* 5-PP-InsP5 <=> 1D-myo-Inositol 1,5-bis(diphosphate) 2,3,4,6-tetrakisphosphate. ATP + 5-PP-InsP5 <=> ADP + 1D-myo-Inositol 1,5-bis(diphosphate) 2,3,4,6-tetrakisphosphate (R08964, EC 2.7.4.24). Catalysed by inositol-hexakisphosphate/diphosphoinositol-pentakisphosphate 1-kinase: l(1)G0196.
* 1-Acylglycerol <=> 1-Acyl-sn-glycerol 3-phosphate. ATP + 1-Acylglycerol <=> ADP + 1-Acyl-sn-glycerol 3-phosphate (R02757, EC 2.7.1.94). Catalysed by acylglycerol kinase: Mulk (102673509).
* 1-Acylglycerol <=> 1,2-Diacyl-sn-glycerol. Acyl-CoA + 1-Acylglycerol <=> CoA + 1,2-Diacyl-sn-glycerol (R03755, EC 2.3.1.22). Catalysed by 2-acylglycerol O-acyltransferase 1: 102673175.
* 1-Acylglycerol <=> 1,2-Diacyl-sn-glycerol. 2,3-Dehydroacyl-CoA + 1-Acylglycerol <=> CoA + 1,2-Diacyl-sn-glycerol (R03756, EC 2.3.1.22). Catalysed by 2-acylglycerol O-acyltransferase 1: 102673175.
* Globotriaosylceramide <=> Globoside. H2O + Globoside <=> N-Acetyl-D-galactosamine + Globotriaosylceramide (R05963, EC 3.2.1.52). Catalysed by hexosaminidase: Hexo1.
* Globoside <=> IV4-alpha-Gal-Gb4Cer. UDP-D-galactose + Globoside <=> UDP + IV4-alpha-Gal-Gb4Cer (R11376, EC 2.4.1.228). Catalysed by lactosylceramide 4-alpha-galactosyltransferase: 102673944.
* NORint <=> NOR2 antigen. UDP-D-galactose + NORint <=> UDP + NOR2 antigen (R11377, EC 2.4.1.228). Catalysed by lactosylceramide 4-alpha-galactosyltransferase: 102673944.
* GM2 <=> GM1. GM1 + H2O <=> GM2 + D-Galactose (R06010, EC 3.2.1.23). Catalysed by beta-galactosidase: 102671637.
* GM3 <=> GM2. GM2 + H2O <=> GM3 + N-Acetyl-D-galactosamine (R06004, EC 3.2.1.52). Catalysed by hexosaminidase: Hexo1.
* Phosphatidylethanolamine <=> Phosphatidate. Phosphatidylethanolamine + H2O <=> Ethanolamine + Phosphatidate (R02051, EC 3.1.4.4). Catalysed by phospholipase D1/2: Pld; phospholipase D3/4: 102671188.
* CDP-diacylglycerol <=> Phosphatidylglycerophosphate. CDP-diacylglycerol + sn-Glycerol 3-phosphate <=> CMP + Phosphatidylglycerophosphate (R01801, EC 2.7.8.5). Catalysed by CDP-diacylglycerol---glycerol-3-phosphate 3-phosphatidyltransferase: PGS1 (102677654).
* CDP-diacylglycerol + Phosphatidylglycerol <=> Cardiolipin. Phosphatidylglycerol + CDP-diacylglycerol <=> Cardiolipin + CMP (R02030, EC 2.7.8.41). Catalysed by cardiolipin synthase (CMP-forming): CLS (102675168).
* D-Glucose 6-phosphate <=> D-Glucose. ATP + D-Glucose <=> ADP + D-Glucose 6-phosphate (R00299, EC 2.7.1.1). Catalysed by hexokinase: Hex-A.
* D-Glucose 6-phosphate <=> D-Fructose 6-phosphate (R00771, EC 5.3.1.9). Catalysed by glucose-6-phosphate isomerase: Pgi.
* D-Glucose 6-phosphate <=> 1D-myo-Inositol 3-phosphate (R07324, EC 5.5.1.4). Catalysed by myo-inositol-1-phosphate synthase: Inos (102674146).
* Lactosylceramide <=> Glucosylceramide. Lactosylceramide + H2O <=> Glucosylceramide + D-Galactose (R03355, EC 3.2.1.23). Catalysed by beta-galactosidase: 102671637.
* Lactosylceramide sulfate <=> Gangliotriaosylceramide-II3 sulfate. Gangliotriaosylceramide-II3 sulfate + H2O <=> Lactosylceramide sulfate + N-Acetyl-D-galactosamine (R12963, EC 3.2.1.52). Catalysed by hexosaminidase: Hexo1.
* Cys-Gly <=> Glycine + L-Cysteine. Cys-Gly + H2O <=> L-Cysteine + Glycine (R00899, EC 3.4.11.1, 3.4.11.2). Catalysed by leucyl aminopeptidase: 102677145; aminopeptidase N: superdeath (102677758); cytosol aminopeptidase: 102677912.
* (5-L-Glutamyl)-L-amino acid <=> 5-Oxoproline. (5-L-Glutamyl)-L-amino acid <=> 5-Oxoproline + L-Amino acid (R03749, EC 4.3.2.9). Catalysed by gamma-glutamylcyclotransferase: 102681207.
* Glutathione <=> R-S-Glutathione. RX + Glutathione <=> Halide + R-S-Glutathione (R03522, EC 2.5.1.18). Catalysed by prostaglandin-H2 D-isomerase / glutathione transferase: GstS4 (102673906).
* R-S-Cysteinylglycine <=> S-Substituted L-cysteine. R-S-Cysteinylglycine + H2O <=> S-Substituted L-cysteine + Glycine (R04951, EC 3.4.11.1, 3.4.11.2). Catalysed by leucyl aminopeptidase: 102677145; aminopeptidase N: superdeath; cytosol aminopeptidase: 102677912.
* Glutathione disulfide <=> Glutathione. Insulin + 2 Glutathione <=> Reduced insulin + Glutathione disulfide (R02824, EC 1.8.4.2). Catalysed by protein-disulfide reductase (glutathione): 102681781.
* Glutathione disulfide <=> Glutathione. Lipid hydroperoxide + 2 Glutathione <=> Lipid + Glutathione disulfide + 2 H2O (R03167, EC 1.11.1.12). Catalysed by phospholipid-hydroperoxide glutathione peroxidase: 102674260.
* Glutathione disulfide <=> Glutathione. Protein dithiol + Glutathione disulfide <=> Protein disulfide + 2 Glutathione (R03915, EC 1.8.4.2). Catalysed by protein-disulfide reductase (glutathione): 102681781.
* Glutathione disulfide <=> Glutathione. 2 Glutathione + ROOH <=> Glutathione disulfide + H2O + ROH (R12578, EC 1.11.1.27). Catalysed by peroxiredoxin 6: Prx6a.
* Lc4Cer <=> IV2Fuc-Lc4Cer. GDP-L-fucose + Lc4Cer <=> GDP + IV2Fuc-Lc4Cer (R06156, EC 2.4.1.69). Catalysed by galactoside 2-L-fucosyltransferase 1/2: 102677933.
* (Gal)3 (Glc)1 (GlcNAc)1 (Cer)1 <=> Type IB glycolipid. GDP-L-fucose + G00038 <=> GDP + Type IB glycolipid (R06170, EC 2.4.1.69). Catalysed by galactoside 2-L-fucosyltransferase 1/2: 102677933.
* IV3Gala-nLc4-Cer <=> Type II B antigen. GDP-L-fucose + IV3Gala-nLc4-Cer <=> GDP + Type II B antigen (R06027, EC 2.4.1.-). Catalysed by galactoside 2-L-fucosyltransferase 1/2: 102677933.
* Paragloboside <=> IV2Fuc-nLc4Cer. GDP-L-fucose + Paragloboside <=> GDP + IV2Fuc-nLc4Cer (R06024, EC 2.4.1.69). Catalysed by galactoside 2-L-fucosyltransferase 1/2: 102677933.
* Paragloboside <=> IV4Gala-nLc4-Cer. UDP-D-galactose + Paragloboside <=> UDP + IV4Gala-nLc4-Cer (R11375, EC 2.4.1.228). Catalysed by lactosylceramide 4-alpha-galactosyltransferase: 102673944.
* Dolichyl diphosphate <=> Dolichyl phosphate. Dolichyl diphosphate + H2O <=> Dolichyl phosphate + Orthophosphate (R01004, EC 3.6.1.43). Catalysed by dolichyldiphosphatase: 102678128.
* Peptide <=> L-Proline. Peptide + H2O <=> L-Proline + Peptide (R00135, EC 3.4.11.5). Catalysed by cytosol aminopeptidase: 102677912.
* Pyridoxal <=> Pyridoxal phosphate. Pyridoxal phosphate + H2O <=> Pyridoxal + Orthophosphate (R00173, EC 3.1.3.74). Catalysed by pyridoxal phosphate phosphatase PHOSPHO2: 116185831.
* L-Asparagine <=> L-Aspartate. L-Asparagine + H2O <=> L-Aspartate + Ammonia (R00485, EC 3.5.1.1). Catalysed by L-asparaginase / beta-aspartyl-peptidase: 102672237, 116185479.
* L-Asparagine <=> L-Aspartate. ATP + L-Aspartate + L-Glutamine + H2O <=> AMP + Diphosphate + L-Asparagine + L-Glutamate (R00578, EC 6.3.5.4). Catalysed by asparagine synthase (glutamine-hydrolysing): AsnS (102678212).
* IDP <=> IMP. IDP + H2O <=> IMP + Orthophosphate (R00961, EC 3.6.1.6). Catalysed by ectonucleoside triphosphate diphosphohydrolase 5/6: NTPase; soluble calcium-activated nucleotidase 1: 102676734.
* ITP <=> IMP. ITP + H2O <=> IMP + Diphosphate (R00720, EC 3.6.1.66). Catalysed by XTP/dITP diphosphohydrolase: 102680497.
* ITP <=> IDP. ATP + IDP <=> ADP + ITP (R00722, EC 2.7.4.6). Catalysed by nucleoside-diphosphate kinase: nmdyn-D7, awd.
* Ethanol <=> Acetaldehyde. Ethanol + NADP+ <=> Acetaldehyde + NADPH + H+ (R00746, EC 1.1.1.2). Catalysed by alcohol dehydrogenase (NADP+): 102672508, 102675739.
* Ethanol <=> Acetaldehyde. Ethanol + NAD+ <=> Acetaldehyde + NADH + H+ (R00754, EC 1.1.1.1). Catalysed by S-(hydroxymethyl)glutathione dehydrogenase / alcohol dehydrogenase: Fdh.
* D-Sorbitol <=> D-Fructose. D-Sorbitol + NAD+ <=> D-Fructose + NADH + H+ (R00875, EC 1.1.1.14). Catalysed by L-iditol 2-dehydrogenase: 102676921.
* P1,P4-Bis(5'-uridyl) tetraphosphate <=> UTP. P1,P4-Bis(5'-uridyl) tetraphosphate + H2O <=> UTP + UMP (R00969, EC 3.6.1.17). Catalysed by bis(5'-nucleosidyl)-tetraphosphatase: Apf.
* Dolichyl phosphate D-mannose <=> GDP-mannose + Dolichyl phosphate. GDP-mannose + Dolichyl phosphate <=> GDP + Dolichyl phosphate D-mannose (R01009, EC 2.4.1.83). Catalysed by dolichol-phosphate mannosyltransferase: Dpm1 (102671668); dolichol-phosphate mannosyltransferase subunit 3: Dpm3 (102681940).
* D-Ribose <=> D-Ribose 5-phosphate. ATP + D-Ribose <=> ADP + D-Ribose 5-phosphate (R01051, EC 2.7.1.15). Catalysed by ribokinase: 102679491.
* ADP-ribose <=> D-Ribose 5-phosphate. ADP-ribose + H2O <=> AMP + D-Ribose 5-phosphate (R01054, EC 3.6.1.13). Catalysed by ADP-ribose diphosphatase: 102680817.
* Histamine <=> L-Histidine. L-Histidine <=> Histamine + CO2 (R01167, EC 4.1.1.22). Catalysed by histidine decarboxylase: Hdc (102674933).
* P1,P4-Bis(5'-guanosyl) tetraphosphate <=> GTP. P1,P4-Bis(5'-guanosyl) tetraphosphate + H2O <=> GTP + GMP (R01232, EC 3.6.1.17). Catalysed by bis(5'-nucleosidyl)-tetraphosphatase: Apf.
* Acyl-[acyl-carrier protein] <=> trans-2,3-Dehydroacyl-[acyl-carrier protein]. Acyl-[acyl-carrier protein] + NADP+ <=> trans-2,3-Dehydroacyl-[acyl-carrier protein] + NADPH + H+ (R01404, EC 1.3.1.-). Catalysed by fatty acid synthase, animal type: 102674547; mitochondrial enoyl-[acyl-carrier protein] reductase / trans-2-enoyl-CoA reductase: 102674884.
* D-Xylose <=> D-Xylonolactone. D-Xylose + NADP+ <=> D-Xylonolactone + NADPH + H+ (R01430, EC 1.1.1.179). Catalysed by dihydrodiol dehydrogenase / D-xylose 1-dehydrogenase (NADP): 102671039.
* Cob(I)alamin <=> Cobamide coenzyme. ATP + Cob(I)alamin <=> Triphosphate + Cobamide coenzyme (R01492, EC 2.5.1.17). Catalysed by cob(I)alamin adenosyltransferase: 102679131.
* Deoxycytidine <=> dCMP. dCMP + H2O <=> Deoxycytidine + Orthophosphate (R01664, EC 3.1.3.5, 3.1.3.89). Catalysed by 5'-nucleotidase: Nt5b; 5'-deoxynucleotidase: 102673269; 5'-nucleotidase: 102680662.
* Deoxycytidine <=> dCMP. ATP + Deoxycytidine <=> ADP + dCMP (R01666, EC 2.7.1.145). Catalysed by deoxynucleoside kinase: dnk.
* (R)-S-Lactoylglutathione <=> (R)-Lactate. (R)-S-Lactoylglutathione + H2O <=> Glutathione + (R)-Lactate (R01736, EC 3.1.2.6). Catalysed by hydroxyacylglutathione hydrolase: 102679687.
* D-Glucosamine <=> D-Glucosamine 6-phosphate. ATP + D-Glucosamine <=> ADP + D-Glucosamine 6-phosphate (R01961, EC 2.7.1.1). Catalysed by hexokinase: Hex-A.
* Imidazole-4-acetaldehyde <=> Imidazole-4-acetate. Imidazole-4-acetaldehyde + NAD+ + H2O <=> Imidazole-4-acetate + NADH + H+ (R04065, EC 1.2.1.3). Catalysed by aldehyde dehydrogenase (NAD+): 102671474, Aldh; aldehyde dehydrogenase family 7 member A1: Aldh7A1.
* Methylimidazole acetaldehyde <=> Methylimidazoleacetic acid. Methylimidazole acetaldehyde + NAD+ + H2O <=> Methylimidazoleacetic acid + NADH + H+ (R04996, EC 1.2.1.5). Catalysed by aldehyde dehydrogenase (NAD(P)+): Aldh-III.
* Arachidonate <=> Phosphatidylcholine. Phosphatidylcholine + H2O <=> 1-Acyl-sn-glycero-3-phosphocholine + Arachidonate (R01317, EC 3.1.1.4). Catalysed by secretory phospholipase A2: 102674068, 102681151; calcium-independent phospholipase A2: iPLA2-VIA.
* Prostaglandin D2 <=> Prostaglandin H2. Prostaglandin H2 <=> Prostaglandin D2 (R02266, EC 5.3.99.2). Catalysed by prostaglandin-H2 D-isomerase / glutathione transferase: GstS4.
* Nicotinamide-beta-riboside <=> Nicotinamide. Nicotinamide-beta-riboside + Orthophosphate <=> Nicotinamide + alpha-D-Ribose 1-phosphate (R02294, EC 2.4.2.1). Catalysed by purine-nucleoside phosphorylase: 102681941.
* Nicotinamide-beta-riboside <=> Nicotinamide D-ribonucleotide. Nicotinamide D-ribonucleotide + H2O <=> Nicotinamide-beta-riboside + Orthophosphate (R02323, EC 3.1.3.5). Catalysed by 5'-nucleotidase: Nt5b; 5'-nucleotidase: 102680662.
* Nicotinamide-beta-riboside <=> Nicotinamide D-ribonucleotide. ATP + Nicotinamide-beta-riboside <=> ADP + Nicotinamide D-ribonucleotide (R02324, EC 2.7.1.22). Catalysed by nicotinamide/nicotinate riboside kinase: Nrk1.
* Bilirubin <=> Bilirubin beta-diglucuronide. 2 UDP-glucuronate + Bilirubin <=> 2 UDP + Bilirubin beta-diglucuronide (R02389, EC 2.4.1.17). Catalysed by glucuronosyltransferase: 102672741, 102676530.
* Bilirubin <=> Biliverdin. Bilirubin + NAD+ <=> Biliverdin + NADH + H+ (R02391, EC 1.3.1.24). Catalysed by biliverdin reductase / flavin reductase: 102680187.
* Bilirubin <=> Biliverdin. Bilirubin + NADP+ <=> Biliverdin + NADPH + H+ (R02393, EC 1.3.1.24). Catalysed by biliverdin reductase / flavin reductase: 102680187.
* Cysteamine <=> Hypotaurine. Cysteamine + Oxygen <=> Hypotaurine (R02467, EC 1.13.11.19). Catalysed by cysteamine dioxygenase: 102681169.
* Deoxycytidine <=> Deoxyuridine. Deoxycytidine + H2O <=> Deoxyuridine + Ammonia (R02485, EC 3.5.4.5). Catalysed by cytidine deaminase: 102675283.
* Deoxyuridine <=> dUMP. ATP + Deoxyuridine <=> ADP + dUMP (R02099, EC 2.7.1.145). Catalysed by deoxynucleoside kinase: dnk.
* Deoxyuridine <=> dUMP. dUMP + H2O <=> Deoxyuridine + Orthophosphate (R02102, EC 3.1.3.5, 3.1.3.89). Catalysed by 5'-nucleotidase: Nt5b; 5'-deoxynucleotidase: 102673269; 5'-nucleotidase: 102680662.
* Deoxyuridine <=> Uracil. Deoxyuridine + Orthophosphate <=> Uracil + 2-Deoxy-D-ribose 1-phosphate (R02484, EC 2.4.2.3, 2.4.2.1). Catalysed by uridine phosphorylase: 102672907; purine-nucleoside phosphorylase: 102681941.
* (R)-Lactaldehyde <=> Methylglyoxal. (R)-Lactaldehyde + NAD+ <=> Methylglyoxal + NADH + H+ (R02527, EC 1.1.1.79). Catalysed by glyoxylate/hydroxypyruvate reductase: 102677566, 102679805.
* (R)-S-Lactoylglutathione <=> Methylglyoxal. (R)-S-Lactoylglutathione <=> Glutathione + Methylglyoxal (R02530, EC 4.4.1.5). Catalysed by lactoylglutathione lyase: Glo1 (102676062).
* Prostaglandin F2alpha <=> Prostaglandin E2. Prostaglandin F2alpha + NADP+ <=> Prostaglandin E2 + NADPH + H+ (R02581, EC 1.1.1.184, 1.1.1.189). Catalysed by carbonyl reductase 1: 102678531.
* Prostaglandin E2 <=> Prostaglandin H2. Prostaglandin H2 <=> Prostaglandin E2 (R02265, EC 5.3.99.3). Catalysed by microsomal prostaglandin-E synthase 2: Su(P) (102673920); cytosolic prostaglandin-E synthase: p23 (102677271).
* N-Trimethyl-2-aminoethylphosphonate <=> CMP-N-trimethyl-2-aminoethylphosphonate. CTP + N-Trimethyl-2-aminoethylphosphonate <=> Diphosphate + CMP-N-trimethyl-2-aminoethylphosphonate (R02590, EC 2.7.7.15). Catalysed by choline-phosphate cytidylyltransferase: 102675519.
* CMP-N-trimethyl-2-aminoethylphosphonate <=> Diacylglyceryl-N-trimethyl-2-aminoethylphosphonate. CMP-N-trimethyl-2-aminoethylphosphonate + 1,2-Diacyl-sn-glycerol <=> CMP + Diacylglyceryl-N-trimethyl-2-aminoethylphosphonate (R04922, EC 2.7.8.2). Catalysed by choline/ethanolamine phosphotransferase: bbc.
* beta-D-Fructose 2,6-bisphosphate <=> beta-D-Fructose 6-phosphate. beta-D-Fructose 2,6-bisphosphate + H2O <=> beta-D-Fructose 6-phosphate + Orthophosphate (R02731, EC 3.1.3.46). Catalysed by 6-phosphofructo-2-kinase / fructose-2,6-biphosphatase 3: 102672134.
* beta-D-Fructose 6-phosphate <=> alpha-D-Glucose 6-phosphate. alpha-D-Glucose 6-phosphate <=> beta-D-Fructose 6-phosphate (R02740, EC 5.3.1.9). Catalysed by glucose-6-phosphate isomerase: Pgi.
* 2-Deoxy-D-ribose 1-phosphate <=> 2-Deoxy-D-ribose 5-phosphate (R02749, EC 5.4.2.7). Catalysed by phosphoglucomutase / phosphopentomutase: Pgm2a.
* 2-Deoxy-D-ribose 5-phosphate <=> D-Glyceraldehyde 3-phosphate. 2-Deoxy-D-ribose 5-phosphate <=> D-Glyceraldehyde 3-phosphate + Acetaldehyde (R01066, EC 4.1.2.4). Catalysed by deoxyribose-phosphate aldolase: Dera (102676016).
* 2-Deoxy-D-ribose 5-phosphate <=> Deoxyribose. 2-Deoxy-D-ribose 5-phosphate + ADP <=> Deoxyribose + ATP (R02750, EC 2.7.1.15). Catalysed by ribokinase: 102679491.
* P1,P4-Bis(5'-xanthosyl) tetraphosphate <=> XTP. P1,P4-Bis(5'-xanthosyl) tetraphosphate + H2O <=> XTP + Xanthosine 5'-phosphate (R02805, EC 3.6.1.17). Catalysed by bis(5'-nucleosidyl)-tetraphosphatase: Apf.
* XTP <=> Xanthosine 5'-phosphate. XTP + H2O <=> Xanthosine 5'-phosphate + Diphosphate (R02720, EC 3.6.1.66). Catalysed by XTP/dITP diphosphohydrolase: 102680497.
* Pantetheine <=> Pantetheine 4'-phosphate. ATP + Pantetheine <=> ADP + Pantetheine 4'-phosphate (R02971, EC 2.7.1.33). Catalysed by type II pantothenate kinase: fbl.
* 5(S)-HPETE <=> 5(S)-HETE. 2 Glutathione + 5(S)-HPETE <=> Glutathione disulfide + 5(S)-HETE + H2O (R07034, EC 1.11.1.12). Catalysed by phospholipid-hydroperoxide glutathione peroxidase: 102674260.
* 3-Mercaptolactate <=> Mercaptopyruvate. 3-Mercaptolactate + NAD+ <=> Mercaptopyruvate + NADH + H+ (R03104, EC 1.1.1.27). Catalysed by L-lactate dehydrogenase: 102675454, 102676915, 102677158, 102678766.
* 4-Trimethylammoniobutanal <=> 4-Trimethylammoniobutanoate. 4-Trimethylammoniobutanal + NAD+ + H2O <=> 4-Trimethylammoniobutanoate + NADH + H+ (R03283, EC 1.2.1.3). Catalysed by aldehyde dehydrogenase (NAD+): 102671474, Aldh; aldehyde dehydrogenase family 7 member A1: Aldh7A1.
* Pseudouridine <=> Pseudouridine 5'-phosphate. ATP + Pseudouridine <=> ADP + Pseudouridine 5'-phosphate (R03315, EC 2.7.1.83). Catalysed by pseudouridylate synthase / pseudouridine kinase: 102676011.
* Protein lysine <=> Procollagen 5-hydroxy-L-lysine. Protein lysine + 2-Oxoglutarate + Oxygen <=> Procollagen 5-hydroxy-L-lysine + Succinate + CO2 (R03376, EC 1.14.11.4). Catalysed by procollagen-lysine,2-oxoglutarate 5-dioxygenase, invertebrate: Plod (102675557).
* Procollagen 5-hydroxy-L-lysine <=> 5-(D-Galactosyloxy)-L-lysine-procollagen. UDP-alpha-D-galactose + Procollagen 5-hydroxy-L-lysine <=> UDP + 5-(D-Galactosyloxy)-L-lysine-procollagen (R03380, EC 2.4.1.50). Catalysed by collagen beta-1,O-galactosyltransferase: 102671269.
* L-Hydroxylysine <=> 5-Phosphooxy-L-lysine. GTP + L-Hydroxylysine <=> GDP + 5-Phosphooxy-L-lysine (R03378, EC 2.7.1.81). Catalysed by hydroxylysine kinase: 102681502.
* 1-(1-Alkenyl)-sn-glycero-3-phosphoethanolamine <=> sn-Glycero-3-phosphoethanolamine. 1-(1-Alkenyl)-sn-glycero-3-phosphoethanolamine + H2O <=> Aldehyde + sn-Glycero-3-phosphoethanolamine (R03415, EC 3.3.2.2). Catalysed by alkenylglycerophosphocholine hydrolase: 102670554.
* 1D-myo-Inositol 3,4,5,6-tetrakisphosphate <=> 1D-myo-Inositol 1,3,4,5,6-pentakisphosphate. ATP + 1D-myo-Inositol 3,4,5,6-tetrakisphosphate <=> ADP + 1D-myo-Inositol 1,3,4,5,6-pentakisphosphate (R03479, EC 2.7.1.134). Catalysed by inositol-1,3,4-trisphosphate 5/6-kinase / inositol-tetrakisphosphate 1-kinase: 102679234.
* Phylloquinone <=> Vitamin K1 epoxide. Phylloquinone + Oxidized dithiothreitol + H2O <=> Vitamin K1 epoxide + Dithiothreitol (R03511, EC 1.17.4.4). Catalysed by vitamin-K-epoxide reductase (warfarin-sensitive): Vkor (102677293).
* Vitamin K1 epoxide <=> Phylloquinol. Gla protein + Vitamin K1 epoxide + H2O <=> Gla protein precursor + Phylloquinol + CO2 + Oxygen (R05144, EC 4.1.1.90). Catalysed by vitamin K-dependent gamma-carboxylase: GC (102671312).
